Drug metabolism - cytochrome P450 in Limosilactobacillus fermentum
Subsystem of Lactobacillus fermentum strain DSM 20055 (Tjmoutinho/Lactobacillus), a genome-scale metabolic model of Limosilactobacillus fermentum. It holds 3 reactions and 9 genes.
The model file names no subsystems; reactions are grouped by the subsystem or pathway that their identifiers have in BiGG, VMH, KEGG or MetaCyc, so a group may be only a fragment of its pathway.

- NAD + 4-Hydroxy-5-phenyltetrahydro-1,3-oxazin-2-one <-> NADH + H+ + 5-Phenyl-1,3-oxazinane-2,4-dione in the cytosol. 4-hydroxy-5-phenyltetrahydro-1,3-oxazin-2-one:NAD+ oxidoreductase (EC 1.1.1.1), encoded by 1613__SBML_DOT(SBML_DOT__peg_._1334 or 1613__SBML_DOT(SBML_DOT__peg_._1489 or 1613__SBML_DOT(SBML_DOT__peg_._1775 or 1613__SBML_DOT(SBML_DOT__peg_._351 or 1613__SBML_DOT(SBML_DOT__peg_._802 or 1613__SBML_DOT(SBML_DOT__peg_._816 or 1613__SBML_DOT(SBML_DOT__peg_._817 or 1613__SBML_DOT(SBML_DOT__peg_._96.
- NADH + H+ + Aldophosphamide <-> NAD + Alcophosphamide in the cytosol. alcophosphamide:NAD+ oxidoreductase (EC 1.1.1.1), encoded by 1613__SBML_DOT(SBML_DOT__peg_._1334 or 1613__SBML_DOT(SBML_DOT__peg_._1489 or 1613__SBML_DOT(SBML_DOT__peg_._1775 or 1613__SBML_DOT(SBML_DOT__peg_._351 or 1613__SBML_DOT(SBML_DOT__peg_._802 or 1613__SBML_DOT(SBML_DOT__peg_._816 or 1613__SBML_DOT(SBML_DOT__peg_._817 or 1613__SBML_DOT(SBML_DOT__peg_._96.
- NAD + 2-Phenyl-1,3-propanediol monocarbamate <-> NADH + H+ + 3-Carbamoyl-2-phenylpropionaldehyde in the cytosol. 2-phenyl-1,3-propanediol monocarbamate:NAD+ oxidoreductase (EC 1.1.1.1), encoded by 1613__SBML_DOT(SBML_DOT__peg_._1334 or 1613__SBML_DOT(SBML_DOT__peg_._1489 or 1613__SBML_DOT(SBML_DOT__peg_._1775 or 1613__SBML_DOT(SBML_DOT__peg_._351 or 1613__SBML_DOT(SBML_DOT__peg_._802 or 1613__SBML_DOT(SBML_DOT__peg_._816 or 1613__SBML_DOT(SBML_DOT__peg_._817 or 1613__SBML_DOT(SBML_DOT__peg_._96.

Genes: 1613__SBML_DOT, SBML_DOT__peg_._1334, SBML_DOT__peg_._1489, SBML_DOT__peg_._1775, SBML_DOT__peg_._351, SBML_DOT__peg_._802, SBML_DOT__peg_._816, SBML_DOT__peg_._817, SBML_DOT__peg_._96